One subsystem of Achromobacter xylosoxidans GCA_034424905.1 (cristalzucsd/Achromobacter_xylosoxidans), a genome-scale metabolic model of Achromobacter xylosoxidans: 22 reactions and 40 genes.
The model file names no subsystems; reactions are grouped by the subsystem or pathway that their identifiers have in BiGG, VMH, KEGG or MetaCyc, so a group may be only a fragment of its pathway.

- Phosphoenolpyruvate + D-Erythrose 4-phosphate + H2O → Phosphate + 2-Dehydro-3-deoxy-D-arabino-heptonate 7-phosphate in the cytoplasm. 3-deoxy-D-arabino-heptulosonate 7-phosphate synthetase (EC 2.5.1.54), encoded by G_MDZ5625513__46__1 [MDZ5625513.1] or G_MDZ5624223__46__1 [MDZ5624223.1].
- 2-Dehydro-3-deoxy-D-arabino-heptonate 7-phosphate → Phosphate + 3-Dehydroquinate in the cytoplasm. 3-dehydroquinate synthase (EC 4.2.3.4), encoded by G_MDZ5625205__46__1 [MDZ5625205.1].
- 3-Dehydroquinate → 3-Dehydroshikimate + H2O in the cytoplasm. 3-dehydroquinate dehydratase, irreversible (EC 4.2.1.10), encoded by G_MDZ5629000__46__1 [MDZ5629000.1].
- H+ + 3-Dehydroshikimate + NADPH ⇌ Shikimate + NADP+ in the cytoplasm. Shikimate dehydrogenase (EC 1.1.1.25, 1.1.1.282), encoded by G_MDZ5629011__46__1 [MDZ5629011.1] or G_MDZ5629011__46__1 [MDZ5629011.1] or G_MDZ5629610__46__1 [MDZ5629610.1] or G_MDZ5629353__46__1 [MDZ5629353.1].
- Shikimate + ATP → H+ + ADP + Shikimate 5-phosphate in the cytoplasm. Shikimate kinase (EC 2.7.1.71), encoded by G_MDZ5625206__46__1 [MDZ5625206.1].
- Phosphoenolpyruvate + Shikimate 5-phosphate ⇌ Phosphate + 5-O-(1-Carboxyvinyl)-3-phosphoshikimate in the cytoplasm. 3-phosphoshikimate 1-carboxyvinyltransferase (EC 2.5.1.19), encoded by G_MDZ5625711__46__1 [MDZ5625711.1].
- 5-O-(1-Carboxyvinyl)-3-phosphoshikimate → Phosphate + Chorismate in the cytoplasm. Chorismate synthase (EC 4.2.3.5), encoded by G_MDZ5629396__46__1 [MDZ5629396.1].
- Chorismate + L-Glutamine → H+ + L-Glutamate + Anthranilate + Pyruvate in the cytoplasm. Anthranilate synthase (EC 4.1.3.27), encoded by G_MDZ5627870__46__1 [MDZ5627870.1] and (G_MDZ5627871__46__1 [MDZ5627871.1] or G_MDZ5627871__46__1 [MDZ5627871.1] or G_MDZ5627871__46__1 [MDZ5627871.1]).
- Anthranilate + 5-Phospho-alpha-D-ribose 1-diphosphate → N-(5-Phospho-D-ribosyl)anthranilate + Diphosphate in the cytoplasm. Anthranilate phosphoribosyltransferase (EC 2.4.2.18), encoded by G_MDZ5627869__46__1 [MDZ5627869.1].
- N-(5-Phospho-D-ribosyl)anthranilate → 1-(2-Carboxyphenylamino)-1-deoxy-D-ribulose 5-phosphate in the cytoplasm. Phosphoribosylanthranilate isomerase (irreversible) (EC 5.3.1.24), encoded by G_MDZ5626643__46__1 [MDZ5626643.1] or G_MDZ5626643__46__1 [MDZ5626643.1].
- H+ + 1-(2-Carboxyphenylamino)-1-deoxy-D-ribulose 5-phosphate → C'-(3-Indolyl)-glycerol 3-phosphate + H2O + CO2 in the cytoplasm. Indole-3-glycerol-phosphate synthase (EC 4.1.1.48), encoded by G_MDZ5627868__46__1 [MDZ5627868.1].
- C'-(3-Indolyl)-glycerol 3-phosphate → Glyceraldehyde 3-phosphate + Indole in the cytoplasm. Tryptophan synthase (indoleglycerol phosphate) (EC 4.1.2.8, 4.2.1.20), encoded by (G_MDZ5627432__46__1 [MDZ5627432.1] or G_MDZ5625347__46__1 [MDZ5625347.1]) and (G_MDZ5625346__46__1 [MDZ5625346.1] or G_MDZ5627433__46__1 [MDZ5627433.1]).
- L-Tryptophan + H2O ⇌ Ammonium + Indole + Pyruvate in the cytoplasm. Tryptophanase (L-tryptophan) (EC 4.1.99.1), encoded by G_MDZ5625660__46__1 [MDZ5625660.1].
- L-Serine + Indole → L-Tryptophan + H2O in the cytoplasm. Tryptophan synthase (indole) (EC 4.2.1.122, 4.2.1.20), encoded by (G_MDZ5625347__46__1 [MDZ5625347.1] or G_MDZ5627432__46__1 [MDZ5627432.1]) and (G_MDZ5625346__46__1 [MDZ5625346.1] or G_MDZ5627433__46__1 [MDZ5627433.1]).
- L-Serine + C'-(3-Indolyl)-glycerol 3-phosphate → Glyceraldehyde 3-phosphate + L-Tryptophan + H2O in the cytoplasm. Tryptophan synthase (indoleglycerol phosphate) (EC 4.2.1.20), encoded by (G_MDZ5625347__46__1 [MDZ5625347.1] or G_MDZ5627432__46__1 [MDZ5627432.1]) and (G_MDZ5625346__46__1 [MDZ5625346.1] or G_MDZ5627433__46__1 [MDZ5627433.1]).
- 2-Oxoglutarate + L-Phenylalanine ⇌ Phenylpyruvate + L-Glutamate in the cytoplasm. Phenylalanine transaminase (EC 2.6.1.57, 2.6.1.5, 2.6.1.9, 2.6.1.1), encoded by G_MDZ5629599__46__1 [MDZ5629599.1] or G_MDZ5623967__46__1 [MDZ5623967.1] or G_MDZ5628709__46__1 [MDZ5628709.1] or G_MDZ5626554__46__1 [MDZ5626554.1] or G_MDZ5626710__46__1 [MDZ5626710.1] or G_MDZ5626710__46__1 [MDZ5626710.1] or G_MDZ5626762__46__1 [MDZ5626762.1] or G_MDZ5628532__46__1 [MDZ5628532.1] or G_MDZ5627035__46__1 [MDZ5627035.1] or G_MDZ5628132__46__1 [MDZ5628132.1] or G_MDZ5628645__46__1 [MDZ5628645.1] or G_MDZ5628645__46__1 [MDZ5628645.1] or G_MDZ5626428__46__1 [MDZ5626428.1] or G_MDZ5627195__46__1 [MDZ5627195.1] or G_MDZ5625713__46__1 [MDZ5625713.1] or G_MDZ5624052__46__1 [MDZ5624052.1] or G_MDZ5627163__46__1 [MDZ5627163.1] or G_MDZ5625611__46__1 [MDZ5625611.1].
- 2-Oxoglutarate + L-Tyrosine ⇌ 3-(4-Hydroxyphenyl)pyruvate + L-Glutamate in the cytoplasm. Tyrosine transaminase (EC 2.6.1.57, 2.6.1.5, 2.6.1.9, 2.6.1.1), encoded by G_MDZ5624052__46__1 [MDZ5624052.1] or G_MDZ5623991__46__1 [MDZ5623991.1].
- H+ + Prephenate ⇌ Phenylpyruvate + H2O + CO2 in the cytoplasm. Prephenate dehydratase (EC 4.2.1.91, 4.2.1.51), encoded by G_MDZ5625387__46__1 [MDZ5625387.1].
- Chorismate → Prephenate in the cytoplasm. Chorismate mutase (EC 5.4.99.5), encoded by G_MDZ5625714__46__1 [MDZ5625714.1].
- NAD+ + Prephenate → 3-(4-Hydroxyphenyl)pyruvate + NADH + CO2 in the cytoplasm. Prephenate dehydrogenase (EC 1.3.1.12), encoded by G_MDZ5625712__46__1 [MDZ5625712.1].
- NADP+ + Quinate → 2 H+ + 3-Dehydroquinate + NADPH in the cytoplasm. Quinate dehydrogenase (NADP), encoded by G_MDZ5629353__46__1 [MDZ5629353.1].
- NAD+ + Quinate → 2 H+ + 3-Dehydroquinate + NADH in the cytoplasm. Quinate dehydrogenase (EC 1.1.1.24, 1.1.1.282), encoded by G_MDZ5629353__46__1 [MDZ5629353.1].

Genes: G_MDZ5629011__46__1, G_MDZ5629610__46__1, G_MDZ5629353__46__1, G_MDZ5625660__46__1, G_MDZ5625347__46__1, G_MDZ5627432__46__1, G_MDZ5625346__46__1, G_MDZ5627433__46__1, G_MDZ5625711__46__1, G_MDZ5627870__46__1, G_MDZ5627871__46__1, G_MDZ5627869__46__1, G_MDZ5629396__46__1, G_MDZ5627868__46__1, G_MDZ5629000__46__1, G_MDZ5625513__46__1, G_MDZ5624223__46__1, G_MDZ5629599__46__1, G_MDZ5623967__46__1, G_MDZ5628709__46__1, G_MDZ5626554__46__1, G_MDZ5626710__46__1, G_MDZ5626762__46__1, G_MDZ5628532__46__1, G_MDZ5627035__46__1, G_MDZ5628132__46__1, G_MDZ5628645__46__1, G_MDZ5626428__46__1, G_MDZ5627195__46__1, G_MDZ5625713__46__1, G_MDZ5624052__46__1, G_MDZ5627163__46__1, G_MDZ5625611__46__1, G_MDZ5625712__46__1, G_MDZ5626643__46__1, G_MDZ5623991__46__1, G_MDZ5625206__46__1, G_MDZ5625205__46__1, G_MDZ5625714__46__1, G_MDZ5625387__46__1

Subsystem: Tyrosine, Tryptophan, and Phenylalanine Metabolism